One subsystem of AGORA2 Clostridioides difficile ATCC 9689, a genome-scale metabolic model of Clostridioides difficile ATCC 9689, version 2.01: 175 reactions and 52 genes (part 1 of 2).

1. 1,3-propanediol dehydrogenase, reversible, EC 1.1.1.202
   3-Hydroxypropanal + proton + Nicotinamide adenine dinucleotide - reduced <-> Propane-1,3-diol + Nicotinamide adenine dinucleotide  (cytosol)
   Genes: M018_RS0111730 or M018_RS0111730

2. anteisoheptadecanoyl-UDP-glucosyltransferase (monoglucosyl)
   1,2-Dianteisoheptadecanoyl-sn-glycerol + UDPglucose <-> proton + Monoglucosyl-1,2 dianteisoheptadecanoylglycerol + UDP  (cytosol)
   Genes: M018_RS0105040

3. anteisoheptadecanoyl-UDP-glucosyltransferase (diglucosyl)
   Monoglucosyl-1,2 dianteisoheptadecanoylglycerol + UDPglucose <-> Diglucosyl-1,2 dianteisoheptadecanoylglycerol + proton + UDP  (cytosol)
   Genes: M018_RS0105040

4. 14-methyl-hexa-decanoyl-ACP[acyl-carrier-protein] transferase, EC 2.3.1.180
   14-methyl-hexa-decanoyl-ACP + Coenzyme A <-> acyl carrier protein + fa12coa,Anteiso-C17:0 CoA Anteisoheptadecanoyl-CoA  (cytosol)
   Genes: fabD [WP_009896100.1] or M018_RS0107605

5. 2-methylbutanoyl-CoA[acyl-carrier-protein] transferase, EC 2.3.1.180
   2-methylbutanoyl-CoA(4-) + acyl carrier protein <-> 2-methylbutanoyl-ACP,2-methylbutyryl-ACP + Coenzyme A  (cytosol)
   Genes: fabD [WP_009896100.1] or M018_RS0107605

6. 12-methyl-tetra-decanoyl-ACP[acyl-carrier-protein] transferase, EC 2.3.1.180
   12-methyl-tetra-decanoyl-ACP + Coenzyme A <-> acyl carrier protein + fa4coa,Anteiso-C15:0 CoA Anteisopentadecanoyl-CoA  (cytosol)
   Genes: M018_RS0107605 or fabD [WP_009896100.1]

7. 2-methylpropionyl-CoA[acyl-carrier-protein] transferase, EC 2.3.1.180
   acyl carrier protein + isobutyryl-CoA(4-) <-> 2-methylpropionyl-ACP,isobutyryl-ACP + Coenzyme A  (cytosol)
   Genes: fabD [WP_009896100.1] or M018_RS0107605

8. 14-methyl-pentadecanoyl-ACP[acyl-carrier-protein] transferase, EC 2.3.1.180
   14-methyl-pentadecanoyl-ACP + Coenzyme A <-> acyl carrier protein + fa6coa,Iso-C16:0 CoA Isohexadecanoyl-CoA  (cytosol)
   Genes: fabD [WP_009896100.1] or M018_RS0107605

9. 15-methyl-hexa-decanoyl-ACP[acyl-carrier-protein] transferase, EC 2.3.1.180
   15-methyl-hexa-decanoyl-ACP + Coenzyme A <-> acyl carrier protein + fa11coa, Iso-C17:0 CoA Isoheptadecanoyl-CoA  (cytosol)
   Genes: fabD [WP_009896100.1] or M018_RS0107605

10. 13-methyl-tetra-decanoyl-ACP[acyl-carrier-protein] transferase, EC 2.3.1.180
   13-methyl-tetra-decanoyl-ACP + Coenzyme A <-> acyl carrier protein + fa3coa,Iso-C15:0 CoA Isopentadecanoyl-CoA  (cytosol)
   Genes: fabD [WP_009896100.1] or M018_RS0107605

11. 12-methyl-tridecanoyl-ACP[acyl-carrier-protein] transferase, EC 2.3.1.180
   12-methyl-tridecanoyl-ACP + Coenzyme A <-> acyl carrier protein + fa1coa,Iso-C14:0 CoA Isotetradecanoyl-CoA  (cytosol)
   Genes: M018_RS0107605 or fabD [WP_009896100.1]

12. 3-methylbutanoyl-CoA[acyl-carrier-protein] transferase, EC 2.3.1.180
   acyl carrier protein + Isovaleryl-CoA <-> 3-methylbutanoyl-ACP,isovaleryl-ACP + Coenzyme A  (cytosol)
   Genes: fabD [WP_009896100.1] or M018_RS0107605

13. hexadecanoyl-ACP[acyl-carrier-protein] transferase, EC 2.3.1.180
   Coenzyme A + Palmitoyl-ACP (n-C16:0ACP) <-> acyl carrier protein + Palmitoyl-CoA (n-C16:0CoA)  (cytosol)
   Genes: M018_RS0107605 or fabD [WP_009896100.1]

14. stearyl-ACP[acyl-carrier-protein] transferase, EC 2.3.1.180
   Coenzyme A + Octadecanoyl-ACP (n-C18:0ACP) <-> acyl carrier protein + Stearoyl-CoA (n-C18:0CoA)  (cytosol)
   Genes: M018_RS0107605 or fabD [WP_009896100.1]

15. tetradecanoyl-ACP[acyl-carrier-protein] transferase, EC 2.3.1.180
   Coenzyme A + Myristoyl-ACP (n-C14:0ACP) <-> acyl carrier protein + Tetradecanoyl-CoA (n-C14:0CoA)  (cytosol)
   Genes: M018_RS0107605 or fabD [WP_009896100.1]

16. myristoyl-1-acylglycerol-3-phosphate O-acyltransferase, EC 2.3.1.51
   1-tetradecanoyl-sn-glycerol 3-phosphate + Tetradecanoyl-CoA (n-C14:0CoA) -> Coenzyme A + 1,2-ditetradecanoyl-sn-glycerol 3-phosphate  (cytosol)
   Genes: WP_009896862.1 or M018_RS0106230 or M018_RS0106935 or KNZ77_RS08985 [WP_003439452.1]

17. CDP-diacylglycerol synthetase (n-C14:0), EC 2.7.7.41
   CTP + proton + 1,2-ditetradecanoyl-sn-glycerol 3-phosphate -> CDP-1,2-ditetradecanoylglycerol + Diphosphate  (cytosol)
   Genes: M018_RS0100285 or KNZ77_RS10455 [WP_003434000.1]

18. Phosphatidylglycerol synthase (n-C14:0), EC 2.7.8.5
   CDP-1,2-ditetradecanoylglycerol + Glycerol 3-phosphate -> CMP + proton + Phosphatidylglycerophosphate (ditetradecanoyl, n-C14:0)  (cytosol)
   Genes: M018_RS0109430 or WP_009889106.1

19. phosphatidylglycerol phosphate phosphatase (n-C14:0), EC 3.1.3.27
   Water + Phosphatidylglycerophosphate (ditetradecanoyl, n-C14:0) -> Phosphatidylglycerol (ditetradecanoyl, n-C14:0) + hydrogenphosphate  (cytosol)
   Genes: M018_RS0103205

20. myristoyl-cardiolipin synthase, EC 2.7.8.-
   2 Phosphatidylglycerol (ditetradecanoyl, n-C14:0) <-> cardiolipin (tetratetradecanoyl, n-C14:0) + Glycerol  (cytosol)
   Genes: M018_RS0117745 or M018_RS0110770

21. palmitoyl-cardiolipin synthase, EC 2.7.8.-
   2 Phosphatidylglycerol (dihexadecanoyl, n-C16:0) <-> cardiolipin (tetrahexadecanoyl, n-C16:0) + Glycerol  (cytosol)
   Genes: M018_RS0117745 or M018_RS0110770

22. stearoyl-cardiolipin synthase, EC 2.7.8.-
   2 Phosphatidylglycerol (dioctadecanoyl, n-C18:0) <-> cardiolipin (tetraoctadecanoyl, n-C18:0) + Glycerol  (cytosol)
   Genes: M018_RS0110770 or M018_RS0117745

23. anteisopentadecanoyl-cardiolipin synthase, EC 2.7.8.-
   2 Phosphatidylglycerol (12-methyl-tetradecanoyl, anteiso-C15) <-> cardiolipin (12-methyl-tetradecanoyl, anteiso-C15) + Glycerol  (cytosol)
   Genes: M018_RS0117745 or M018_RS0110770

24. anteisoheptadecanoyl-cardiolipin synthase, EC 2.7.8.-
   2 Phosphatidylglycerol (14-methyl-hexadecanoyl, anteiso-C17) <-> cardiolipin (14-methyl-hexadecanoyl, anteiso-C17) + Glycerol  (cytosol)
   Genes: M018_RS0117745 or M018_RS0110770

25. isotetradecanoyl-cardiolipin synthase, EC 2.7.8.-
   2 Phosphatidylglycerol (12-methyltridecanoyl, iso-C14) <-> cardiolipin (12-methyl-tridecanoyl, iso-C14) + Glycerol  (cytosol)
   Genes: M018_RS0110770 or M018_RS0117745

26. isopentadecanoyl-cardiolipin synthase, EC 2.7.8.-
   2 Phosphatidylglycerol (13-methyltetradecanoyl, iso-C15) <-> cardiolipin (13-methyl-tetradecanoyl, iso-C15) + Glycerol  (cytosol)
   Genes: M018_RS0110770 or M018_RS0117745

27. isohexadecanoyl-cardiolipin synthase, EC 2.7.8.-
   2 Phosphatidylglycerol (14-methylpentadecanoyl, iso-C16) <-> cardiolipin (14-methyl-pentadecanoyl, iso-C16) + Glycerol  (cytosol)
   Genes: M018_RS0117745 or M018_RS0110770

28. isoheptadecanoyl-cardiolipin synthase, EC 2.7.8.-
   2 Phosphatidylglycerol (15-methyl-hexadecanoyl, iso-C17) <-> cardiolipin (15-methyl-hexadecanoyl, iso-C17) + Glycerol  (cytosol)
   Genes: M018_RS0117745 or M018_RS0110770

29. Glycerol Kinase, EC 2.7.1.30
   ATP + Glycerol -> ADP + Glycerol 3-phosphate + proton  (cytosol)
   Genes: M018_RS0109695 or glpK [WP_009893012.1]

30. glycerol-3-phosphate acyltransferase (C12:0), EC 2.3.1.15
   Dodecanoyl-ACP (n-C12:0ACP) + Glycerol 3-phosphate -> 1-acyl-sn-glycerol 3-phosphate(2-) + acyl carrier protein  (cytosol)
   Genes: plsY [WP_003426957.1] or (M018_RS0102910 and M018_RS0107590)

31. 1-tetradecanoyl-sn-glycerol 3-phosphate O-acyltransferase (n-C12:0), EC 2.3.1.51
   1-acyl-sn-glycerol 3-phosphate(2-) + Dodecanoyl-ACP (n-C12:0ACP) -> acyl carrier protein + 1,2-didodecanoyl-sn-glycerol 3-phosphate  (cytosol)
   Genes: M018_RS0106230 or WP_009896862.1 or M018_RS0106935 or KNZ77_RS08985 [WP_003439452.1]

32. CDP-diacylglycerol synthetase (n-C12:0), EC 2.7.7.41
   CTP + proton + 1,2-didodecanoyl-sn-glycerol 3-phosphate -> CDP-1,2-didodecanoylglycerol + Diphosphate  (cytosol)
   Genes: M018_RS0100285 or KNZ77_RS10455 [WP_003434000.1]

33. Phosphatidylglycerol synthase (n-C12:0), EC 2.7.8.5
   CDP-1,2-didodecanoylglycerol + Glycerol 3-phosphate -> CMP + proton + Phosphatidylglycerophosphate (didodecanoyl, n-C12:0)  (cytosol)
   Genes: WP_009889106.1 or M018_RS0109430

34. phosphatidylglycerol phosphate phosphatase (n-C14:0), EC 3.1.3.27
   Water + Phosphatidylglycerophosphate (didodecanoyl, n-C12:0) -> Phosphatidylglycerol (didodecanoyl, n-C12:0) + hydrogenphosphate  (cytosol)
   Genes: M018_RS0103205

35. Lysophospholipase L1 (2-acylglycerophosphotidate, n-C12:0), EC 3.1.1.5
   1-acyl-sn-glycerol 3-phosphate(2-) + Water -> laurate + Glycerol 3-phosphate + proton  (cytosol)
   Genes: M018_RS0113100 or M018_RS0108985

36. glycerol-3-phosphate acyltransferase (C14:0), EC 2.3.1.15
   Glycerol 3-phosphate + Myristoyl-ACP (n-C14:0ACP) -> 1-tetradecanoyl-sn-glycerol 3-phosphate + acyl carrier protein  (cytosol)
   Genes: plsY [WP_003426957.1] or (M018_RS0107590 and M018_RS0102910)

37. 1-tetradecanoyl-sn-glycerol 3-phosphate O-acyltransferase (n-C14:0), EC 2.3.1.51
   1-tetradecanoyl-sn-glycerol 3-phosphate + Myristoyl-ACP (n-C14:0ACP) -> acyl carrier protein + 1,2-ditetradecanoyl-sn-glycerol 3-phosphate  (cytosol)
   Genes: M018_RS0106230 or WP_009896862.1 or KNZ77_RS08985 [WP_003439452.1] or M018_RS0106935

38. Lysophospholipase L1 (2-acylglycerophosphotidate, n-C14:0), EC 3.1.1.5
   1-tetradecanoyl-sn-glycerol 3-phosphate + Water -> Glycerol 3-phosphate + proton + tetradecanoate (n-C14:0)  (cytosol)
   Genes: M018_RS0113100 or M018_RS0108985

39. glycerol-3-phosphate acyltransferase (C14:1), EC 2.3.1.15
   Glycerol 3-phosphate + cis-tetradec-7-enoyl-[acyl-carrier protein] (n-C14:1) -> 1-tetradec-7-enoyl-sn-glycerol 3-phosphate + acyl carrier protein  (cytosol)
   Genes: plsY [WP_003426957.1] or (M018_RS0107590 and M018_RS0102910)

40. 1-tetradec-7-enoyl-sn-glycerol 3-phosphate O-acyltransferase (n-C14:1), EC 2.3.1.51
   1-tetradec-7-enoyl-sn-glycerol 3-phosphate + cis-tetradec-7-enoyl-[acyl-carrier protein] (n-C14:1) -> acyl carrier protein + 1,2-ditetradec-7-enoyl-sn-glycerol 3-phosphate  (cytosol)
   Genes: WP_009896862.1 or M018_RS0106230 or KNZ77_RS08985 [WP_003439452.1] or M018_RS0106935

41. CDP-diacylglycerol synthetase (n-C14:1), EC 2.7.7.41
   CTP + proton + 1,2-ditetradec-7-enoyl-sn-glycerol 3-phosphate -> CDP-1,2-ditetradec-7-enoylglycerol + Diphosphate  (cytosol)
   Genes: KNZ77_RS10455 [WP_003434000.1] or M018_RS0100285

42. Phosphatidylglycerol synthase (n-C14:1), EC 2.7.8.5
   CDP-1,2-ditetradec-7-enoylglycerol + Glycerol 3-phosphate -> CMP + proton + Phosphatidylglycerophosphate (ditetradec-7-enoyl, n-C14:1)  (cytosol)
   Genes: WP_009889106.1 or M018_RS0109430

43. phosphatidylglycerol phosphate phosphatase (n-C14:1), EC 3.1.3.27
   Water + Phosphatidylglycerophosphate (ditetradec-7-enoyl, n-C14:1) -> Phosphatidylglycerol (ditetradec-7-enoyl, n-C14:1) + hydrogenphosphate  (cytosol)
   Genes: M018_RS0103205

44. Lysophospholipase L1 (2-acylglycerophosphotidate, n-C14:1), EC 3.1.1.5
   1-tetradec-7-enoyl-sn-glycerol 3-phosphate + Water -> Glycerol 3-phosphate + proton + tetradecenoate (n-C14:1)  (cytosol)
   Genes: M018_RS0113100 or M018_RS0108985

45. glycerol-3-phosphate acyltransferase (C16:0), EC 2.3.1.15
   Glycerol 3-phosphate + Palmitoyl-ACP (n-C16:0ACP) -> 1-hexadecanoyl-sn-glycerol 3-phosphate + acyl carrier protein  (cytosol)
   Genes: plsY [WP_003426957.1] or (M018_RS0107590 and M018_RS0102910)

46. palmitoyl-1-acylglycerol-3-phosphate O-acyltransferase, EC 2.3.1.51
   1-hexadecanoyl-sn-glycerol 3-phosphate + Palmitoyl-CoA (n-C16:0CoA) -> Coenzyme A + 1,2-dihexadecanoyl-sn-glycerol 3-phosphate  (cytosol)
   Genes: KNZ77_RS08985 [WP_003439452.1] or M018_RS0106935 or M018_RS0106230 or WP_009896862.1

47. CDP-diacylglycerol synthetase (n-C16:0), EC 2.7.7.41
   CTP + proton + 1,2-dihexadecanoyl-sn-glycerol 3-phosphate -> CDP-1,2-dihexadecanoylglycerol + Diphosphate  (cytosol)
   Genes: KNZ77_RS10455 [WP_003434000.1] or M018_RS0100285

48. Phosphatidylglycerol synthase (n-C16:0), EC 2.7.8.5
   CDP-1,2-dihexadecanoylglycerol + Glycerol 3-phosphate -> CMP + proton + Phosphatidylglycerophosphate (dihexadecanoyl, n-C16:0)  (cytosol)
   Genes: M018_RS0109430 or WP_009889106.1

49. phosphatidylglycerol phosphate phosphatase (n-C16:0), EC 3.1.3.27
   Water + Phosphatidylglycerophosphate (dihexadecanoyl, n-C16:0) -> Phosphatidylglycerol (dihexadecanoyl, n-C16:0) + hydrogenphosphate  (cytosol)
   Genes: M018_RS0103205

50. 1-hexadecanoyl-sn-glycerol 3-phosphate O-acyltransferase (n-C16:0), EC 2.3.1.51
   1-hexadecanoyl-sn-glycerol 3-phosphate + Palmitoyl-ACP (n-C16:0ACP) -> acyl carrier protein + 1,2-dihexadecanoyl-sn-glycerol 3-phosphate  (cytosol)
   Genes: KNZ77_RS08985 [WP_003439452.1] or M018_RS0106935 or M018_RS0106230 or WP_009896862.1

51. Lysophospholipase L1 (2-acylglycerophosphotidate, n-C16:0), EC 3.1.1.5
   1-hexadecanoyl-sn-glycerol 3-phosphate + Water -> Glycerol 3-phosphate + proton + Hexadecanoate (n-C16:0)  (cytosol)
   Genes: M018_RS0113100 or M018_RS0108985

52. glycerol-3-phosphate acyltransferase (C16:1), EC 2.3.1.15
   Glycerol 3-phosphate + cis-hexadec-9-enoyl-[acyl-carrier protein] (n-C16:1) -> 1-hexadec-9-enoyl-sn-glycerol 3-phosphate + acyl carrier protein  (cytosol)
   Genes: plsY [WP_003426957.1] or (M018_RS0107590 and M018_RS0102910)

53. 1-hexadec-7-enoyl-sn-glycerol 3-phosphate O-acyltransferase (n-C16:1), EC 2.3.1.51
   1-hexadec-9-enoyl-sn-glycerol 3-phosphate + cis-hexadec-9-enoyl-[acyl-carrier protein] (n-C16:1) -> acyl carrier protein + 1,2-dihexadec-9-enoyl-sn-glycerol 3-phosphate  (cytosol)
   Genes: M018_RS0106935 or KNZ77_RS08985 [WP_003439452.1] or WP_009896862.1 or M018_RS0106230

54. CDP-diacylglycerol synthetase (n-C16:1), EC 2.7.7.41
   CTP + proton + 1,2-dihexadec-9-enoyl-sn-glycerol 3-phosphate -> CDP-1,2-dihexadec-9-enoylglycerol + Diphosphate  (cytosol)
   Genes: M018_RS0100285 or KNZ77_RS10455 [WP_003434000.1]

55. Phosphatidylglycerol synthase (n-C16:1), EC 2.7.8.5
   CDP-1,2-dihexadec-9-enoylglycerol + Glycerol 3-phosphate -> CMP + proton + Phosphatidylglycerophosphate (dihexadec-9-enoyl, n-C16:1)  (cytosol)
   Genes: M018_RS0109430 or WP_009889106.1

56. phosphatidylglycerol phosphate phosphatase (n-C16:1), EC 3.1.3.27
   Water + Phosphatidylglycerophosphate (dihexadec-9-enoyl, n-C16:1) -> Phosphatidylglycerol (dihexadec-9-enoyl, n-C16:1) + hydrogenphosphate  (cytosol)
   Genes: M018_RS0103205

57. Lysophospholipase L1 (2-acylglycerophosphotidate, n-C16:1), EC 3.1.1.5
   1-hexadec-9-enoyl-sn-glycerol 3-phosphate + Water -> Glycerol 3-phosphate + proton + Hexadecenoate (n-C16:1)  (cytosol)
   Genes: M018_RS0113100 or M018_RS0108985

58. glycerol-3-phosphate acyltransferase (C18:0), EC 2.3.1.15
   Glycerol 3-phosphate + Octadecanoyl-ACP (n-C18:0ACP) -> 1-octadecanoyl-sn-glycerol 3-phosphate + acyl carrier protein  (cytosol)
   Genes: plsY [WP_003426957.1] or (M018_RS0107590 and M018_RS0102910)

59. stearoyl-1-acylglycerol-3-phosphate O-acyltransferase, EC 2.3.1.51
   1-octadecanoyl-sn-glycerol 3-phosphate + Stearoyl-CoA (n-C18:0CoA) -> Coenzyme A + 1,2-dioctadecanoyl-sn-glycerol 3-phosphate  (cytosol)
   Genes: KNZ77_RS08985 [WP_003439452.1] or M018_RS0106935 or M018_RS0106230 or WP_009896862.1

60. CDP-diacylglycerol synthetase (n-C18:0), EC 2.7.7.41
   CTP + proton + 1,2-dioctadecanoyl-sn-glycerol 3-phosphate -> CDP-1,2-dioctadecanoylglycerol + Diphosphate  (cytosol)
   Genes: M018_RS0100285 or KNZ77_RS10455 [WP_003434000.1]

61. Phosphatidylglycerol synthase (n-C18:0), EC 2.7.8.5
   CDP-1,2-dioctadecanoylglycerol + Glycerol 3-phosphate -> CMP + proton + Phosphatidylglycerophosphate (dioctadecanoyl, n-C18:0)  (cytosol)
   Genes: M018_RS0109430 or WP_009889106.1

62. phosphatidylglycerol phosphate phosphatase (n-C18:0), EC 3.1.3.27
   Water + Phosphatidylglycerophosphate (dioctadecanoyl, n-C18:0) -> Phosphatidylglycerol (dioctadecanoyl, n-C18:0) + hydrogenphosphate  (cytosol)
   Genes: M018_RS0103205

63. Phosphatidylserine syntase (n-C18:0), EC 2.7.8.8
   CDP-1,2-dioctadecanoylglycerol + L-serine -> CMP + proton + phosphatidylserine (dioctadecanoyl, n-C18:0)  (cytosol)

64. Phosphatidylserine decarboxylase (n-C18:0), EC 4.1.1.65
   proton + phosphatidylserine (dioctadecanoyl, n-C18:0) -> Carbon dioxide + phosphatidylethanolamine (dioctadecanoyl, n-C18:0)  (cytosol)

65. 1-octadecanoyl-sn-glycerol 3-phosphate O-acyltransferase (n-C18:0), EC 2.3.1.51
   1-octadecanoyl-sn-glycerol 3-phosphate + Octadecanoyl-ACP (n-C18:0ACP) -> acyl carrier protein + 1,2-dioctadecanoyl-sn-glycerol 3-phosphate  (cytosol)
   Genes: KNZ77_RS08985 [WP_003439452.1] or M018_RS0106935 or M018_RS0106230 or WP_009896862.1

66. Lysophospholipase L1 (2-acylglycerophosphotidate, n-C18:0), EC 3.1.1.5
   1-octadecanoyl-sn-glycerol 3-phosphate + Water -> Glycerol 3-phosphate + proton + octadecanoate (n-C18:0)  (cytosol)
   Genes: M018_RS0113100 or M018_RS0108985

67. glycerol-3-phosphate acyltransferase (C18:1), EC 2.3.1.15
   Glycerol 3-phosphate + cis-octadec-11-enoyl-[acyl-carrier protein] (n-C18:1) -> 1-octadec-11-enoyl-sn-glycerol 3-phosphate + acyl carrier protein  (cytosol)
   Genes: plsY [WP_003426957.1] or (M018_RS0102910 and M018_RS0107590)

68. 1-octadec-7-enoyl-sn-glycerol 3-phosphate O-acyltransferase (n-C18:1), EC 2.3.1.51
   1-octadec-11-enoyl-sn-glycerol 3-phosphate + cis-octadec-11-enoyl-[acyl-carrier protein] (n-C18:1) -> acyl carrier protein + 1,2-dioctadec-11-enoyl-sn-glycerol 3-phosphate  (cytosol)
   Genes: M018_RS0106230 or WP_009896862.1 or M018_RS0106935 or KNZ77_RS08985 [WP_003439452.1]

69. CDP-diacylglycerol synthetase (n-C18:1), EC 2.7.7.41
   CTP + proton + 1,2-dioctadec-11-enoyl-sn-glycerol 3-phosphate -> CDP-1,2-dioctadec-11-enoylglycerol + Diphosphate  (cytosol)
   Genes: M018_RS0100285 or KNZ77_RS10455 [WP_003434000.1]

70. Phosphatidylglycerol synthase (n-C18:1), EC 2.7.8.5
   CDP-1,2-dioctadec-11-enoylglycerol + Glycerol 3-phosphate -> CMP + proton + Phosphatidylglycerophosphate (dioctadec-11-enoyl, n-C18:1)  (cytosol)
   Genes: M018_RS0109430 or WP_009889106.1

71. phosphatidylglycerol phosphate phosphatase (n-C18:1), EC 3.1.3.27
   Water + Phosphatidylglycerophosphate (dioctadec-11-enoyl, n-C18:1) -> Phosphatidylglycerol (dioctadec-11-enoyl, n-C18:1) + hydrogenphosphate  (cytosol)
   Genes: M018_RS0103205

72. Lysophospholipase L1 (2-acylglycerophosphotidate, n-C18:1), EC 3.1.1.5
   1-octadec-11-enoyl-sn-glycerol 3-phosphate + Water -> Glycerol 3-phosphate + proton + octadecenoate (n-C18:1)  (cytosol)
   Genes: M018_RS0113100 or M018_RS0108985

73. anteisopentadecanoyl-glycerol-3-phosphate O-acyltransferase, EC 2.3.1.15
   fa4coa,Anteiso-C15:0 CoA Anteisopentadecanoyl-CoA + Glycerol 3-phosphate + proton -> 1-anteisopentadecanoyl-sn-glycerol 3-phosphate (12-methyl-tetradecanoyl, anteiso-C15) + Coenzyme A  (cytosol)
   Genes: plsY [WP_003426957.1] or (M018_RS0107590 and M018_RS0102910)

74. anteisopentadecanoyl-1-acylglycerol-3-phosphate O-acyltransferase, EC 2.3.1.51
   1-anteisopentadecanoyl-sn-glycerol 3-phosphate (12-methyl-tetradecanoyl, anteiso-C15) + fa4coa,Anteiso-C15:0 CoA Anteisopentadecanoyl-CoA -> Coenzyme A + proton + 1,2-dianteisopentadecanoyl-sn-glycerol 3-phosphate (12-methyl-tetradecanoyl, anteiso-C15)  (cytosol)
   Genes: M018_RS0106935 or KNZ77_RS08985 [WP_003439452.1] or M018_RS0106230 or WP_009896862.1

75. anteisopentadecanoyl-phosphatidate cytidylyltransferase, EC 2.7.7.41
   CTP + proton + 1,2-dianteisopentadecanoyl-sn-glycerol 3-phosphate (12-methyl-tetradecanoyl, anteiso-C15) -> CDP-1,2-dianteisopentadecanoylglycerol (12-methyl-tetradecanoyl, anteiso-C15) + Diphosphate  (cytosol)
   Genes: KNZ77_RS10455 [WP_003434000.1] or M018_RS0100285

76. anteisopentadecanoyl-CDPdiacylglycerolsn-glycerol-3-phosphate 3-phosphatidyltransferase, EC 2.7.8.5
   CDP-1,2-dianteisopentadecanoylglycerol (12-methyl-tetradecanoyl, anteiso-C15) + Glycerol 3-phosphate -> CMP + proton + Phosphatidylglycerophosphate (12-methyl-tetradecanoyl, anteiso-C15)  (cytosol)
   Genes: M018_RS0109430 or WP_009889106.1

77. anteisopentadecanoyl-Phosphatidylglycerophosphate phosphohydrolase, EC 3.1.3.27
   Water + Phosphatidylglycerophosphate (12-methyl-tetradecanoyl, anteiso-C15) -> Phosphatidylglycerol (12-methyl-tetradecanoyl, anteiso-C15) + hydrogenphosphate  (cytosol)
   Genes: M018_RS0103205

78. anteisoheptadecanoyl-glycerol-3-phosphate O-acyltransferase, EC 2.3.1.15
   fa12coa,Anteiso-C17:0 CoA Anteisoheptadecanoyl-CoA + Glycerol 3-phosphate -> 1-anteisoheptadecanoyl-sn-glycerol 3-phosphate (14-methyl-hexadecanoyl, anteiso-C17) + Coenzyme A  (cytosol)
   Genes: plsY [WP_003426957.1] or (M018_RS0107590 and M018_RS0102910)

79. anteisoheptadecanoyl-1-acylglycerol-3-phosphate O-acyltransferase, EC 2.3.1.51
   1-anteisoheptadecanoyl-sn-glycerol 3-phosphate (14-methyl-hexadecanoyl, anteiso-C17) + fa12coa,Anteiso-C17:0 CoA Anteisoheptadecanoyl-CoA -> Coenzyme A + 1,2-dianteisoheptadecanoyl-sn-glycerol 3-phosphate (14-methyl-hexadecanoyl, anteiso-C17)  (cytosol)
   Genes: KNZ77_RS08985 [WP_003439452.1] or M018_RS0106935 or M018_RS0106230 or WP_009896862.1

80. anteisoheptadecanoyl-phosphatidate cytidylyltransferase, EC 2.7.7.41
   CTP + proton + 1,2-dianteisoheptadecanoyl-sn-glycerol 3-phosphate (14-methyl-hexadecanoyl, anteiso-C17) -> CDP-1,2-dianteisoheptadecanoylglycerol (14-methyl-hexadecanoyl, anteiso-C17) + Diphosphate  (cytosol)
   Genes: KNZ77_RS10455 [WP_003434000.1] or M018_RS0100285

81. anteisoheptadecanoyl-CDPdiacylglycerolsn-glycerol-3-phosphate 3-phosphatidyltransferase, EC 2.7.8.5
   CDP-1,2-dianteisoheptadecanoylglycerol (14-methyl-hexadecanoyl, anteiso-C17) + Glycerol 3-phosphate -> CMP + proton + Phosphatidylglycerophosphate (14-methyl-hexadecanoyl, anteiso-C17)  (cytosol)
   Genes: WP_009889106.1 or M018_RS0109430

82. anteisoheptadecanoyl-Phosphatidylglycerophosphate phosphohydrolase, EC 3.1.3.27
   Water + Phosphatidylglycerophosphate (14-methyl-hexadecanoyl, anteiso-C17) -> Phosphatidylglycerol (14-methyl-hexadecanoyl, anteiso-C17) + hydrogenphosphate  (cytosol)
   Genes: M018_RS0103205

83. anteisoheptadecanoyl-CDPdiacylglycerol-serine O-phosphatidyltransferase, EC 2.7.8.8
   CDP-1,2-dianteisoheptadecanoylglycerol (14-methyl-hexadecanoyl, anteiso-C17) + L-serine -> CMP + proton + Phosphatidylserine (14-methyl-hexadecanoyl, anteiso-C17)  (cytosol)

84. anteisoheptadecanoyl-phosphatidylserine decarboxylase, EC 4.1.1.65
   proton + Phosphatidylserine (14-methyl-hexadecanoyl, anteiso-C17) -> Carbon dioxide + Phosphatidylethanolamine (14-methyl-hexadecanoyl, anteiso-C17)  (cytosol)

85. isotetradecanoyl-glycerol-3-phosphate O-acyltransferase, EC 2.3.1.15
   Glycerol 3-phosphate + proton + fa1coa,Iso-C14:0 CoA Isotetradecanoyl-CoA -> 1-isotetradecanoyl-sn-glycerol 3-phosphate (12-methyl-tridecanoyl, iso-C14) + Coenzyme A  (cytosol)
   Genes: plsY [WP_003426957.1] or (M018_RS0107590 and M018_RS0102910)

86. isotetradecanoyl-1-acylglycerol-3-phosphate O-acyltransferase, EC 2.3.1.51
   1-isotetradecanoyl-sn-glycerol 3-phosphate (12-methyl-tridecanoyl, iso-C14) + fa1coa,Iso-C14:0 CoA Isotetradecanoyl-CoA -> Coenzyme A + proton + 1,2-diisotetradecanoyl-sn-glycerol 3-phosphate (12-methyl-tridecanoyl, iso-C14)  (cytosol)
   Genes: WP_009896862.1 or M018_RS0106230 or KNZ77_RS08985 [WP_003439452.1] or M018_RS0106935

87. isotetradecanoyl-phosphatidate cytidylyltransferase, EC 2.7.7.41
   CTP + proton + 1,2-diisotetradecanoyl-sn-glycerol 3-phosphate (12-methyl-tridecanoyl, iso-C14) -> CDP-1,2-diisotetradecanoylglycerol (12-methyl-tridecanoyl, iso-C14) + Diphosphate  (cytosol)
   Genes: KNZ77_RS10455 [WP_003434000.1] or M018_RS0100285

Subsystem: Glycerophospholipid metabolism